Cardiolipin Biosynthesis CL(13:0/14:0/14:0/18:0) (SMP0225496)

Organism: Homo sapiens
Category: Metabolite Pathway / Metabolic

Description:
Cardiolipin (CL) is an important component of the inner mitochondrial membrane where it constitutes about 20% of the total lipid composition. It is essential for the optimal function of numerous enzymes that are involved in mitochondrial energy metabolism (Wikipedia). Cardiolipin biosynthesis occurs mainly in the mitochondria, but there also exists an alternative synthesis route for CDP-diacylglycerol that takes place in the endoplasmic reticulum. This second route may supplement this pathway. All membrane-localized enzymes are coloured dark green in the image. First, dihydroxyacetone phosphate (or glycerone phosphate) from glycolysis is used by the cytosolic enzyme glycerol-3-phosphate dehydrogenase [NAD(+)] to synthesize sn-glycerol 3-phosphate. Second, the mitochondrial outer membrane enzyme glycerol-3-phosphate acyltransferase esterifies an acyl-group to the sn-1 position of sn-glycerol 3-phosphate to form 1-acyl-sn-glycerol 3-phosphate (lysophosphatidic acid or LPA). Third, the enzyme 1-acyl-sn-glycerol-3-phosphate acyltransferase converts LPA into phosphatidic acid (PA or 1,2-diacyl-sn-glycerol 3-phosphate) by esterifying an acyl-group to the sn-2 position of the glycerol backbone. PA is then transferred to the inner mitochondrial membrane to continue cardiolipin synthesis. Fourth, magnesium-dependent phosphatidate cytidylyltransferase catalyzes the conversion of PA into CDP-diacylglycerol. Fifth, CDP-diacylglycerol--glycerol-3-phosphate 3-phosphatidyltransferase synthesizes phosphatidylglycerophosphate (PGP). Sixth, phosphatidylglycerophosphatase and protein-tyrosine phosphatase dephosphorylates PGP to form phosphatidylglycerol (PG). Last, cardiolipin synthase catalyzes the synthesis of cardiolipin by transferring a phosphatidyl group from a second CDP-diacylglycerol to PG. It requires a divalent metal cation cofactor.

Reactions among these elements:
1. Dihydroxyacetone phosphate + NADH => Glycerol 3-phosphate + NAD; enzyme: Glycerol-3-phosphate dehydrogenase [NAD(+)], cytoplasmic (GPD1)

Proteins:
Glycerol-3-phosphate dehydrogenase [NAD(+)], cytoplasmic (GPD1, P21695); 1-Acyl-sn-glycerol-3-phosphate acyltransferase epsilon (AGPAT5, Q9NUQ2); Phosphatidate cytidylyltransferase 2 (CDS2, O95674); CDP-diacylglycerol--glycerol-3-phosphate 3-phosphatidyltransferase, mitochondrial (PGS1, Q32NB8); Phosphatidylglycerophosphatase and protein-tyrosine phosphatase 1 (PTPMT1, Q8WUK0); Cardiolipin synthase (CRLS1, Q9UJA2); Glycerol-3-phosphate acyltransferase

Genes in the diagram:
GPAM

Metabolites:
CDP-DG(14:0/18:0); Coenzyme A; Cytidine monophosphate; Cytidine triphosphate; Dihydroxyacetone phosphate; Glycerol 3-phosphate; Hydrogen Ion; NAD; NADH; PG(16:0/16:0); Phosphate; Pyrophosphate; Tetradecanoyl-CoA ; Tridecanoyl-CoA; Water

References:
PMID 16678169, PMID 21173190, PMID 22409430, PMID 18238778, PMID 16460752, PMID 24549054, PMID 7772607, PMID 14702039, PMID 17974005